Pathway: Cysteine and methionine metabolism - Micromonospora sp. L5
KEGG pathway mil00270
Organism: Micromonospora sp. L5 (Prokaryotes > Bacteria > Actinomycetota > Micromonospora)
Derived from the reference map by orthology, which does not show that the pathway is active here.
Class: Metabolism > Amino acid metabolism

Cysteine and methionine are sulfur-containing amino acids. Cysteine is synthesized from serine through different pathways in different organism groups. In bacteria and plants, cysteine is converted from serine (via acetylserine) by transfer of hydrogen sulfide. In animals, methionine-derived homocysteine is used as sulfur source and its condensation product with serine (cystathionine) is converted to cysteine. Cysteine is metabolized to pyruvate in multiple routes. Methionine is an essential amino acid, which animals cannot synthesize. In bacteria and plants, methionine is synthesized from aspartate. S-Adenosylmethionine (SAM), synthesized from methionine and ATP, is a methyl group donor in many important transfer reactions including DNA methylation for regulation of gene expression. SAM may also be used to regenerate methionine in the methionine salvage pathway.

Methionine degradation (module M00035, complete in this genome):
1) L-Methionine => S-Adenosyl-L-methionine. Orthophosphate + Diphosphate + S-Adenosyl-L-methionine <=> ATP + L-Methionine + H2O (R00177, EC 2.5.1.6). Catalysed by S-adenosylmethionine synthetase: ML5_2456, ML5_4395.
2) S-Adenosyl-L-methionine => S-Adenosyl-L-homocysteine. S-Adenosyl-L-methionine + DNA cytosine <=> S-Adenosyl-L-homocysteine + 5-Methylcytosine in DNA (R04858, EC 2.1.1.37). Catalysed by DNA (cytosine-5)-methyltransferase 1: ML5_6093.
3) S-Adenosyl-L-homocysteine => L-Homocysteine. S-Adenosyl-L-homocysteine + H2O <=> Adenosine + L-Homocysteine (R00192, EC 3.13.2.1). Catalysed by adenosylhomocysteinase: ML5_1244.
4) L-Serine + L-Homocysteine => L-Cystathionine. L-Serine + L-Homocysteine <=> L-Cystathionine + H2O (R01290, EC 4.2.1.22). Catalysed by cystathionine beta-synthase: ML5_1162.

Methionine biosynthesis, aspartate => homoserine => methionine (module M00017, partly present):
1) L-Aspartate => 4-Phospho-L-aspartate. ATP + L-Aspartate <=> ADP + 4-Phospho-L-aspartate (R00480, EC 2.7.2.4). Catalysed by aspartate kinase: ML5_2556.
2) 4-Phospho-L-aspartate => L-Aspartate 4-semialdehyde. L-Aspartate 4-semialdehyde + Orthophosphate + NADP+ <=> 4-Phospho-L-aspartate + NADPH + H+ (R02291, EC 1.2.1.11). Catalysed by aspartate-semialdehyde dehydrogenase: ML5_2557, ML5_3296.
3) L-Aspartate 4-semialdehyde <=> L-Homoserine. L-Homoserine + NAD+ <=> L-Aspartate 4-semialdehyde + NADH + H+ (R01773, EC 1.1.1.3). Catalysed by homoserine dehydrogenase: ML5_3152. Alternatively: L-Homoserine + NADP+ <=> L-Aspartate 4-semialdehyde + NADPH + H+ (R01775, EC 1.1.1.3). Catalysed by homoserine dehydrogenase: ML5_3152.
4) L-Homoserine <=> O-Succinyl-L-homoserine. Reaction R01777. No gene is listed for this step.
5) O-Succinyl-L-homoserine => L-Cystathionine. O-Succinyl-L-homoserine + L-Cysteine <=> L-Cystathionine + Succinate (R03260, EC 2.5.1.48). Catalysed by cystathionine gamma-synthase: ML5_1174.
6) From the product of step 3: L-Homoserine => O-Phospho-L-homoserine. ATP + L-Homoserine <=> ADP + O-Phospho-L-homoserine (R01771, EC 2.7.1.39). Catalysed by homoserine kinase: ML5_3157.
7) O-Phospho-L-homoserine => L-Cystathionine. Reaction R13363. No gene is listed for this step.
8) L-Cystathionine => L-Homocysteine. L-Cystathionine + H2O <=> L-Homocysteine + Ammonia + Pyruvate (R01286, EC 4.4.1.13). Catalysed by cysteine-S-conjugate beta-lyase: ML5_5314.
9) L-Homocysteine => L-Methionine. 5-Methyltetrahydrofolate + L-Homocysteine <=> Tetrahydrofolate + L-Methionine (R00946, EC 2.1.1.13). Catalysed by 5-methyltetrahydrofolate--homocysteine methyltransferase: ML5_5474.

Further reactions:
- S-Adenosylmethioninamine => 5'-Methylthioadenosine. S-Adenosylmethioninamine + Putrescine <=> 5'-Methylthioadenosine + Spermidine (R01920, EC 2.5.1.16). Catalysed by spermidine synthase: ML5_0156.
- 5'-Methylthioadenosine => S-Methyl-5-thio-D-ribose 1-phosphate. 5'-Methylthioadenosine + Orthophosphate <=> Adenine + S-Methyl-5-thio-D-ribose 1-phosphate (R01402, EC 2.4.2.28). Catalysed by 5'-methylthioadenosine phosphorylase: ML5_1276.
- L-Cystathionine <=> L-Cysteine. L-Cystathionine + H2O <=> L-Cysteine + Ammonia + 2-Oxobutanoate (R01001, EC 4.4.1.1). Catalysed by cystathionine gamma-lyase: ML5_1584.
- O-Acetyl-L-serine + Hydrogen sulfide => L-Cysteine. O-Acetyl-L-serine + Hydrogen sulfide <=> L-Cysteine + Acetate (R00897, EC 2.5.1.47). Catalysed by cysteine synthase: ML5_0328.
- L-Methionine => Methanethiol. L-Methionine + H2O <=> Methanethiol + Ammonia + 2-Oxobutanoate (R00654, EC 4.4.1.11). Catalysed by methionine-gamma-lyase: ML5_3909.
- O-Acetyl-L-homoserine => L-Homocysteine. O-Acetyl-L-homoserine + Thiosulfate + Thioredoxin + H+ <=> L-Homocysteine + Sulfite + Thioredoxin disulfide + Acetate (R02026). Catalysed by cystathionine gamma-synthase: ML5_1174.
- O-Acetyl-L-homoserine => L-Cystathionine. O-Acetyl-L-homoserine + L-Cysteine <=> L-Cystathionine + Acetate (R03217, EC 2.5.1.48). Catalysed by cystathionine gamma-synthase: ML5_1174.
- O-Succinyl-L-homoserine => 2-Oxobutanoate. O-Succinyl-L-homoserine + H2O <=> 2-Oxobutanoate + Succinate + Ammonia (R00999, EC 2.5.1.48). Catalysed by cystathionine gamma-synthase: ML5_1174.
- 2-Oxobutanoate <=> (S)-2-Aminobutanoate. (S)-2-Aminobutanoate + 2-Oxoglutarate <=> 2-Oxobutanoate + L-Glutamate (R10991, EC 2.6.1.42). Catalysed by branched-chain amino acid aminotransferase: ML5_1555.
- (S)-2-Aminobutanoate => gamma-L-Glutamyl-L-2-aminobutyrate. ATP + L-Glutamate + (S)-2-Aminobutanoate <=> ADP + Orthophosphate + gamma-L-Glutamyl-L-2-aminobutyrate (R10993, EC 6.3.2.2). Catalysed by glutamate---cysteine ligase: ML5_4983.
- O-Succinyl-L-homoserine => L-Homocysteine. O-Succinyl-L-homoserine + Hydrogen sulfide <=> L-Homocysteine + Succinate (R01288, EC 2.5.1.48). Catalysed by cystathionine gamma-synthase: ML5_1174.
- L-Cysteine <=> Pyruvate. L-Cysteine + H2O <=> Hydrogen sulfide + Pyruvate + Ammonia (R00782, EC 4.4.1.1, 4.4.1.13, 4.4.1.28). Catalysed by cystathionine gamma-lyase: ML5_1584; cysteine-S-conjugate beta-lyase: ML5_5314; L-cysteine desulfidase: ML5_0328.
- Mercaptopyruvate => Pyruvate. Mercaptopyruvate + Thioredoxin <=> Hydrogen sulfide + Pyruvate + Thioredoxin disulfide (R03105, EC 2.8.1.2). Catalysed by thiosulfate/3-mercaptopyruvate sulfurtransferase: ML5_0049, ML5_1829, ML5_2779.
- L-Cystine => Thiocysteine. L-Cystine + H2O <=> Pyruvate + Ammonia + Thiocysteine (R02408, EC 4.4.1.1, 4.4.1.13). Catalysed by cystathionine gamma-lyase: ML5_1584; cysteine-S-conjugate beta-lyase: ML5_5314.
- L-Serine => Dehydroalanine. L-Serine <=> Dehydroalanine + H2O (R00590, EC 4.3.1.17). Catalysed by L-serine dehydratase: ML5_0715, ML5_4370.
- O-Phospho-L-serine <=> 3-Phosphonooxypyruvate. O-Phospho-L-serine + 2-Oxoglutarate <=> 3-Phosphonooxypyruvate + L-Glutamate (R04173, EC 2.6.1.52). Catalysed by phosphoserine aminotransferase: ML5_0705.
- 3-Phosphonooxypyruvate <=> 3-Phospho-D-glycerate. 3-Phospho-D-glycerate + NAD+ <=> 3-Phosphonooxypyruvate + NADH + H+ (R01513, EC 1.1.1.95). Catalysed by D-3-phosphoglycerate dehydrogenase / 2-oxoglutarate reductase: ML5_1551.
- O-Phospho-L-serine => L-Cysteine. O-Phospho-L-serine + Hydrogen sulfide <=> L-Cysteine + Orthophosphate (R07274, EC 2.5.1.47). Catalysed by cysteine synthase: ML5_0328.
- (2R)-3-Sulfolactate <=> 3-Sulfopyruvate. (2R)-3-Sulfolactate + NAD+ <=> 3-Sulfopyruvate + NADH + H+ (R07136, EC 1.1.1.37). Catalysed by malate dehydrogenase: ML5_0476.

Modules complete in this genome:
- Methionine degradation (M00035)
- Cysteine biosynthesis, homocysteine + serine => cysteine (M00338)
